Phenylpropanoid biosynthesis in Flavobacteriaceae bacterium (strain 3519-10)
Subsystem of Path2Models BMID000000141935, a genome-scale metabolic model of Flavobacteriaceae bacterium (strain 3519-10). It holds 2 reactions and 1 gene.
The model assigns no subsystems; reactions are grouped by the KEGG pathway of their KEGG reaction, so a group may be only a fragment of its pathway. Arrows are two-way because the pipeline did not curate directions.

1. beta-D-Glucosyl-2-coumarinate glucohydrolase, EC 3.2.1.21
   H2O + cis-beta-D-glucosyl-2-hydroxycinnamate <=> cis-2-coumarate + D-glucopyranose  (intracellular)
   Genes: FIC_01521

2. R04999
   H2O + coumarin <=> H(+) + cis-2-coumarate  (intracellular)